1496.5987.PATRIC.KEGGprot.bhi (csbl/cdifficile_diet_interactions): Thiamine metabolism
Organism: an organism or community that the file does not name
9 reactions and 16 genes.
The model file names no subsystems; reactions are grouped by the subsystem or pathway that their identifiers have in BiGG, VMH, KEGG or MetaCyc, so a group may be only a fragment of its pathway.
The model names genes by KEGG entries, such as bthi:BTK_04255. These are probably homologs, not this organism's own genes.

1. 2-(2-carboxy-4-methylthiazol-5-yl)ethyl phosphate isomerase (rxn16823_c), EC 5.3.99.10
   (2R,5Z)-4-methyl-5-[2-(phosphonatooxy)ethylidene]-2,5-dihydro-1,3-thiazole-2-carboxylate → 2-(2-Carboxy-4-methylthiazol-5-yl)ethyl phosphate  (cytosol)
   Genes: bthi:BTK_04255

2. Hydroxyethylthiazole Kinase (rxn31983_c), EC 2.7.1.50
   4-Methyl-5--2-hydroxyethyl-thiazole + ATP ⇌ 4-Methyl-5--2-phosphoethyl-thiazole + ADP + H+  (cytosol)
   Genes: beo:BEH_07000 or bmet:BMMGA3_07545 or cdf:CD630_16000

3. Tmp-Ppase (rxn29006_c), EC 2.5.1.3
   4-Amino-2-methyl-5-diphosphomethylpyrimidine + H+ + 4-Methyl-5--2-phosphoethyl-thiazole ⇌ Thiamine phosphate + PPi  (cytosol)
   Genes: pbj:VN24_01925 or cdf:CD630_17060 or cdf:CD630_16010

4. Rxnqt-4191.D (rxn33098_c), EC 3.1.3.-, 3.1.3.100, 3.1.3.2
   H2O + Thiamine phosphate → Phosphate + H+ + Thiamin  (cytosol)
   Genes: llm:llmg_1854 or cdf:CD630_25760 or ddh:Desde_2778 or pdc:CDIF630_03668 or psuu:Psuf_007680

5. Thiamine Pyrophosphokinase (rxn32226_c), EC 2.7.6.2
   Thiamin + ATP ⇌ AMP + TPP + H+  (cytosol)
   Genes: cdf:CD630_25740 or jpo:G7058_02120

6. Thiamin Diphosphate Phosphohydrolase (rxn31790_c), EC 3.6.1.15
   H2O + TPP ⇌ Phosphate + H+ + Thiamine phosphate  (cytosol)
   Genes: cdf:CD630_25760 or ddh:Desde_2778 or pdc:CDIF630_03668 or psuu:Psuf_007680

7. Hydroxymethylpyrimidine Kinase (Phosphorylating) (rxn28046_c), EC 2.7.1.49
   Toxopyrimidine + ATP ⇌ ADP + H+ + 4-Amino-5-phosphomethyl-2-methylpyrimidine  (cytosol)
   Genes: cdf:CD630_15990

8. Hydroxymethylpyrimidine Phosphokinase (rxn28109_c), EC 2.7.4.7
   4-Amino-5-phosphomethyl-2-methylpyrimidine + ATP ⇌ ADP + 4-Amino-2-methyl-5-diphosphomethylpyrimidine  (cytosol)
   Genes: cdf:CD630_15990

9. 1-Deoxy-D-Xylulose-5-Phosphate Synthase (rxn27845_c), EC 2.2.1.7
   Pyruvate + H+ + Glyceraldehyde3-phosphate → CO2 + 1-deoxy-D-xylulose5-phosphate  (cytosol)
   Genes: cdf:CD630_12070